A KEGG organism pathway
Organism: Streptomyces lividans (Prokaryotes > Bacteria > Actinomycetota > Streptomyces) (part 10 of 10)
Derived from the reference map by orthology, which does not show that the pathway is active here.

[Further reactions]
- Nicotinamide-beta-riboside <=> Nicotinamide. Nicotinamide-beta-riboside + Orthophosphate <=> Nicotinamide + alpha-D-Ribose 1-phosphate (R02294, EC 2.4.2.1). Catalysed by purine-nucleoside phosphorylase: punA.
- Nicotinamide-beta-riboside <=> Nicotinamide D-ribonucleotide. Nicotinamide D-ribonucleotide + H2O <=> Nicotinamide-beta-riboside + Orthophosphate (R02323, EC 3.1.3.5). Catalysed by 5'-nucleotidase: SLIV_17615; 5'-nucleotidase: nagD.
- Nicotinamide D-ribonucleotide <=> NAD+. NAD+ + H2O <=> AMP + Nicotinamide D-ribonucleotide (R00103, EC 3.6.1.22). Catalysed by NAD+ diphosphatase: SLIV_12450.
- Nicotinamide D-ribonucleotide <=> NAD+. ATP + Nicotinamide D-ribonucleotide <=> Diphosphate + NAD+ (R00137, EC 2.7.7.18). Catalysed by nicotinate-nucleotide adenylyltransferase: nadD.
- Nicotinamide D-ribonucleotide <=> Nicotinate D-ribonucleotide. Nicotinamide D-ribonucleotide + H2O <=> Nicotinate D-ribonucleotide + Ammonia (R02322, EC 3.5.1.42). Catalysed by nicotinamide-nucleotide amidase: SLIV_09845.
- L-Rhamnose <=> L-Rhamnulose (R02437, EC 5.3.1.14). Catalysed by L-rhamnose isomerase / sugar isomerase: SLIV_33870.
- L-Rhamnulose <=> L-Rhamnulose 1-phosphate. ATP + L-Rhamnulose <=> ADP + L-Rhamnulose 1-phosphate (R03014, EC 2.7.1.5). Catalysed by rhamnulokinase: SLIV_33860.
- 2,4-Diketo-3-deoxy-L-fuconate <=> (S)-Lactate. 2,4-Diketo-3-deoxy-L-fuconate + H2O <=> (S)-Lactate + Pyruvate (R10691, EC 3.7.1.26). Catalysed by 2,4-didehydro-3-deoxy-L-rhamnonate hydrolase: SLIV_06610, SLIV_36205.
- Deoxycytidine <=> Deoxyuridine. Deoxycytidine + H2O <=> Deoxyuridine + Ammonia (R02485, EC 3.5.4.5). Catalysed by cytidine deaminase: SLIV_10225, SLIV_13930.
- Deoxyuridine <=> dUMP. ATP + Deoxyuridine <=> ADP + dUMP (R02099, EC 2.7.1.21). Catalysed by thymidine kinase: tdk.
- Deoxyuridine <=> dUMP. dUMP + H2O <=> Deoxyuridine + Orthophosphate (R02102, EC 3.1.3.5). Catalysed by 5'-nucleotidase: SLIV_17615; 5'-nucleotidase: nagD.
- Deoxyuridine <=> Uracil. Deoxyuridine + Orthophosphate <=> Uracil + 2-Deoxy-D-ribose 1-phosphate (R02484, EC 2.4.2.4, 2.4.2.1). Catalysed by thymidine phosphorylase: deoA; purine-nucleoside phosphorylase: punA.
- beta-D-Fructose 6-phosphate <=> alpha-D-Glucose 6-phosphate. alpha-D-Glucose 6-phosphate <=> beta-D-Fructose 6-phosphate (R02740, EC 5.3.1.9). Catalysed by glucose-6-phosphate isomerase: pgi1, pgi2.
- 2-Deoxy-D-ribose 5-phosphate <=> D-Glyceraldehyde 3-phosphate. 2-Deoxy-D-ribose 5-phosphate <=> D-Glyceraldehyde 3-phosphate + Acetaldehyde (R01066, EC 4.1.2.4). Catalysed by deoxyribose-phosphate aldolase: SLIV_13805.
- 2-Deoxy-D-ribose 5-phosphate <=> Deoxyribose. 2-Deoxy-D-ribose 5-phosphate + ADP <=> Deoxyribose + ATP (R02750, EC 2.7.1.15). Catalysed by ribokinase: SLIV_23930.
- 3-Oxoacyl-[acyl-carrier protein] <=> (3R)-3-Hydroxyacyl-[acyl-carrier protein]. (3R)-3-Hydroxyacyl-[acyl-carrier protein] + NADP+ <=> 3-Oxoacyl-[acyl-carrier protein] + NADPH + H+ (R02767, EC 1.1.1.100). Catalysed by 3-oxoacyl-[acyl-carrier protein] reductase: SLIV_00320, SLIV_02965, SLIV_06825, SLIV_06900, SLIV_12180, SLIV_14930, SLIV_15770, SLIV_28560, fabG, SLIV_31045, SLIV_36290.
- UDP-N-acetylmuramoyl-L-alanine <=> UDP-N-acetylmuramoyl-L-alanyl-D-glutamate. ATP + UDP-N-acetylmuramoyl-L-alanine + D-Glutamate <=> ADP + Orthophosphate + UDP-N-acetylmuramoyl-L-alanyl-D-glutamate (R02783, EC 6.3.2.9). Catalysed by UDP-N-acetylmuramoylalanine--D-glutamate ligase: murD (SLIV_27275).
- UDP-N-acetylmuramoyl-L-alanyl-gamma-D-glutamyl-L-lysine <=> UDPMurNAc(oyl-L-Ala-D-gamma-Glu-L-Lys-D-Ala-D-Ala). ATP + UDP-N-acetylmuramoyl-L-alanyl-gamma-D-glutamyl-L-lysine + D-Alanyl-D-alanine <=> ADP + Orthophosphate + UDPMurNAc(oyl-L-Ala-D-gamma-Glu-L-Lys-D-Ala-D-Ala) (R04573, EC 6.3.2.10). Catalysed by UDP-N-acetylmuramoyl-tripeptide--D-alanyl-D-alanine ligase: murF.
- UDPMurNAc(oyl-L-Ala-D-gamma-Glu-L-Lys-D-Ala-D-Ala) <=> MurAc(oyl-L-Ala-D-gamma-Glu-L-Lys-D-Ala-D-Ala)-diphospho-undecaprenol. UDPMurNAc(oyl-L-Ala-D-gamma-Glu-L-Lys-D-Ala-D-Ala) + di-trans,poly-cis-Undecaprenyl phosphate <=> UMP + MurAc(oyl-L-Ala-D-gamma-Glu-L-Lys-D-Ala-D-Ala)-diphospho-undecaprenol (R05629, EC 2.7.8.13). Catalysed by phospho-N-acetylmuramoyl-pentapeptide-transferase: mraY.
- MurAc(oyl-L-Ala-D-gamma-Glu-L-Lys-D-Ala-D-Ala)-diphospho-undecaprenol <=> Undecaprenyl-diphospho-N-acetylmuramoyl-(N-acetylglucosamine)-L-alanyl-gamma-D-glutamyl-L-lysyl-D-alanyl-D-alanine. MurAc(oyl-L-Ala-D-gamma-Glu-L-Lys-D-Ala-D-Ala)-diphospho-undecaprenol + UDP-N-acetyl-alpha-D-glucosamine <=> Undecaprenyl-diphospho-N-acetylmuramoyl-(N-acetylglucosamine)-L-alanyl-gamma-D-glutamyl-L-lysyl-D-alanyl-D-alanine + UDP (R05662, EC 2.4.1.227). Catalysed by UDP-N-acetylglucosamine--N-acetylmuramyl-(pentapeptide) pyrophosphoryl-undecaprenol N-acetylglucosamine transferase: murG.
- Undecaprenyl-diphospho-N-acetylmuramoyl-(N-acetylglucosamine)-L-alanyl-gamma-D-glutamyl-L-lysyl-D-alanyl-D-alanine <=> Undecaprenyl-diphospho-N-acetylmuramoyl-(N-acetylglucosamine)-L-alanyl-D-isoglutaminyl-L-lysyl-D-alanyl-D-alanine. ATP + Undecaprenyl-diphospho-N-acetylmuramoyl-(N-acetylglucosamine)-L-alanyl-gamma-D-glutamyl-L-lysyl-D-alanyl-D-alanine + Ammonia <=> ADP + Orthophosphate + Undecaprenyl-diphospho-N-acetylmuramoyl-(N-acetylglucosamine)-L-alanyl-D-isoglutaminyl-L-lysyl-D-alanyl-D-alanine (R05030, EC 6.3.5.13). Catalysed by lipid II isoglutaminyl synthase (glutamine-hydrolysing): SLIV_31730; lipid II isoglutaminyl synthase (glutamine-hydrolysing): SLIV_31735.
- XTP <=> Xanthosine 5'-phosphate. XTP + H2O <=> Xanthosine 5'-phosphate + Diphosphate (R02720, EC 3.6.1.66). Catalysed by XTP/dITP diphosphohydrolase: SLIV_23175.
- Pantetheine <=> Pantetheine 4'-phosphate. ATP + Pantetheine <=> ADP + Pantetheine 4'-phosphate (R02971, EC 2.7.1.33). Catalysed by type I pantothenate kinase: coaA; type III pantothenate kinase: coaX.
- UDP-N-acetylmuramoyl-L-alanine <=> UDP-N-acetylmuramate. ATP + UDP-N-acetylmuramate + L-Alanine <=> ADP + Orthophosphate + UDP-N-acetylmuramoyl-L-alanine (R03193, EC 6.3.2.8). Catalysed by UDP-N-acetylmuramate--alanine ligase: murC (SLIV_07840).
- O-Acetyl-L-homoserine <=> L-Cystathionine. O-Acetyl-L-homoserine + L-Cysteine <=> L-Cystathionine + Acetate (R03217, EC 2.5.1.48). Catalysed by cystathionine gamma-synthase: metB.
- 4-Trimethylammoniobutanal <=> 4-Trimethylammoniobutanoate. 4-Trimethylammoniobutanal + NAD+ + H2O <=> 4-Trimethylammoniobutanoate + NADH + H+ (R03283, EC 1.2.1.3). Catalysed by aldehyde dehydrogenase (NAD+): SLIV_03580, SLIV_13810, SLIV_20670, SLIV_29210.
- 2-Carboxy-2,5-dihydro-5-oxofuran-2-acetate <=> 3-Carboxy-cis,cis-muconate (R03307, EC 5.5.1.2). Catalysed by 3-carboxy-cis,cis-muconate cycloisomerase: SLIV_05015.
- 3-Carboxy-cis,cis-muconate <=> 3,4-Dihydroxybenzoate. 3,4-Dihydroxybenzoate + Oxygen <=> 3-Carboxy-cis,cis-muconate (R01631, EC 1.13.11.3). Catalysed by protocatechuate 3,4-dioxygenase, alpha subunit: SLIV_05010; protocatechuate 3,4-dioxygenase, beta subunit: pcaH (SLIV_05005).
- 2-Carboxy-2,5-dihydro-5-oxofuran-2-acetate <=> 2-Oxo-2,3-dihydrofuran-5-acetate. 2-Carboxy-2,5-dihydro-5-oxofuran-2-acetate <=> 2-Oxo-2,3-dihydrofuran-5-acetate + CO2 (R03470, EC 4.1.1.44). Catalysed by 4-carboxymuconolactone decarboxylase: SLIV_18910; 3-oxoadipate enol-lactonase / 4-carboxymuconolactone decarboxylase: SLIV_05020, SLIV_06455.
- 2',3'-Cyclic AMP <=> 3'-AMP. 2',3'-Cyclic AMP + H2O <=> 3'-AMP (R03537, EC 3.1.4.16). Catalysed by 2',3'-cyclic-nucleotide 2'-phosphodiesterase / 3'-nucleotidase: SLIV_27635.
- 3'-AMP <=> Adenosine. 3'-AMP + H2O <=> Adenosine + Orthophosphate (R01562, EC 3.1.3.6). Catalysed by 2',3'-cyclic-nucleotide 2'-phosphodiesterase / 3'-nucleotidase: SLIV_27635.
- 2',3'-Cyclic UMP <=> 3'-UMP. 2',3'-Cyclic UMP + H2O <=> 3'-UMP (R03538, EC 3.1.4.16). Catalysed by 2',3'-cyclic-nucleotide 2'-phosphodiesterase / 3'-nucleotidase: SLIV_27635.
- 3'-UMP <=> Uridine. 3'-UMP + H2O <=> Uridine + Orthophosphate (R01877, EC 3.1.3.6). Catalysed by 2',3'-cyclic-nucleotide 2'-phosphodiesterase / 3'-nucleotidase: SLIV_27635.
- Carbamate <=> Carbamoyl phosphate. ATP + Carbamate <=> ADP + Carbamoyl phosphate (R01395, EC 6.3.5.5). Catalysed by carbamoyl-phosphate synthase large subunit: carB; carbamoyl-phosphate synthase small subunit: carA.
- D-Allose 6-phosphate <=> D-Allulose 6-phosphate (R09030, EC 5.3.1.6). Catalysed by ribose 5-phosphate isomerase B: rpiB, SLIV_31675, SLIV_35050.
- L-Selenocysteine <=> L-Alanine + Hydrogen selenide. L-Selenocysteine + Reduced acceptor <=> Hydrogen selenide + L-Alanine + Acceptor (R03599, EC 4.4.1.16). Catalysed by cysteine desulfurase / selenocysteine lyase: csd (SLIV_28110).
- 5,6-Dihydroxyindole <=> Indole-5,6-quinone. 2 5,6-Dihydroxyindole + Oxygen <=> 2 Indole-5,6-quinone + 2 H2O (R04884, EC 1.14.18.1). Catalysed by tyrosinase: melC2.
- Phylloquinone <=> Phylloquinol. Phylloquinone + NADH + H+ <=> Phylloquinol + NAD+ (R03816, EC 1.6.5.2). Catalysed by NAD(P)H dehydrogenase (quinone): qorB.
- Glutaminyl-tRNA <=> L-Glutamyl-tRNA(Gln). Glutaminyl-tRNA + L-Glutamate + Orthophosphate + ADP <=> L-Glutamyl-tRNA(Gln) + L-Glutamine + ATP + H2O (R03905, EC 6.3.5.7). Catalysed by aspartyl-tRNA(Asn)/glutamyl-tRNA(Gln) amidotransferase subunit A: gatA (SLIV_11010), SLIV_23540; aspartyl-tRNA(Asn)/glutamyl-tRNA(Gln) amidotransferase subunit B: gatB (SLIV_11000); aspartyl-tRNA(Asn)/glutamyl-tRNA(Gln) amidotransferase subunit C: gatC (SLIV_11015).
- 2',3'-Cyclic CMP <=> 3'-CMP. 2',3'-Cyclic CMP + H2O <=> 3'-CMP (R03929, EC 3.1.4.16). Catalysed by 2',3'-cyclic-nucleotide 2'-phosphodiesterase / 3'-nucleotidase: SLIV_27635.
- 3'-CMP <=> Cytidine. 3'-CMP + H2O <=> Cytidine + Orthophosphate (R02370, EC 3.1.3.6). Catalysed by 2',3'-cyclic-nucleotide 2'-phosphodiesterase / 3'-nucleotidase: SLIV_27635.
- 3-Hydroxyisovaleryl-CoA <=> 3-Methylcrotonyl-CoA. 3-Hydroxyisovaleryl-CoA <=> 3-Methylcrotonyl-CoA + H2O (R04137, EC 4.2.1.17). Catalysed by enoyl-CoA hydratase: SLIV_11210; 3-hydroxyacyl-CoA dehydrogenase / enoyl-CoA hydratase / 3-hydroxybutyryl-CoA epimerase: SLIV_04575, SLIV_04850.
- Globoside <=> alpha-D-Galactosyl-(1->4)-beta-D-galactosyl-(1->4)-beta-D-glucosyl-(1<->1)-ceramide. alpha-D-Galactosyl-(1->4)-beta-D-galactosyl-(1->4)-beta-D-glucosyl-(1<->1)-ceramide + N-Acetyl-D-galactosamine <=> Globoside + H2O (R04184, EC 3.2.1.52). Catalysed by hexosaminidase: SLIV_14075, SLIV_22980, SLIV_23745, SLIV_35275.
- alpha-D-Galactosyl-(1->4)-beta-D-galactosyl-(1->4)-beta-D-glucosyl-(1<->1)-ceramide <=> Lactosylceramide. alpha-D-Galactosyl-(1->4)-beta-D-galactosyl-(1->4)-beta-D-glucosyl-(1<->1)-ceramide + H2O <=> D-Galactose + Lactosylceramide (R03618, EC 3.2.1.22). Catalysed by alpha-galactosidase: SLIV_35235; alpha-galactosidase: SLIV_36495, SLIV_36545.
- (2S,3S)-3-Hydroxy-2-methylbutanoyl-CoA <=> 2-Methylacetoacetyl-CoA. (2S,3S)-3-Hydroxy-2-methylbutanoyl-CoA + NAD+ <=> 2-Methylacetoacetyl-CoA + NADH + H+ (R04203, EC 1.1.1.35). Catalysed by 3-hydroxyacyl-CoA dehydrogenase / enoyl-CoA hydratase / 3-hydroxybutyryl-CoA epimerase: SLIV_04575, SLIV_04850.
- (2S,3S)-3-Hydroxy-2-methylbutanoyl-CoA <=> 2-Methylbut-2-enoyl-CoA. (2S,3S)-3-Hydroxy-2-methylbutanoyl-CoA <=> 2-Methylbut-2-enoyl-CoA + H2O (R04204, EC 4.2.1.17). Catalysed by enoyl-CoA hydratase: SLIV_11210; 3-hydroxyacyl-CoA dehydrogenase / enoyl-CoA hydratase / 3-hydroxybutyryl-CoA epimerase: SLIV_04575, SLIV_04850.
- 2-Methylbut-2-enoyl-CoA <=> (S)-2-Methylbutanoyl-CoA. (S)-2-Methylbutanoyl-CoA + Acceptor <=> 2-Methylbut-2-enoyl-CoA + Reduced acceptor (R03172, EC 1.3.8.5, 1.3.8.7). Catalysed by acyl-CoA dehydrogenase: SLIV_08695, SLIV_29290; short-chain 2-methylacyl-CoA dehydrogenase: SLIV_23780.
- 4-Hydroxyphenylethanol <=> 4-Hydroxyphenylacetaldehyde. 4-Hydroxyphenylethanol + NAD+ <=> 4-Hydroxyphenylacetaldehyde + NADH + H+ (R04304, EC 1.1.1.90). Catalysed by aryl-alcohol dehydrogenase: SLIV_04610, SLIV_06215, SLIV_32875.
- O-1-Alk-1-enyl-2-acyl-sn-glycero-3-phosphoethanolamine <=> 1-Alkenyl-2-acylglycerol. O-1-Alk-1-enyl-2-acyl-sn-glycero-3-phosphoethanolamine + H2O <=> 1-Alkenyl-2-acylglycerol + Ethanolamine phosphate (R07381, EC 3.1.4.3). Catalysed by phospholipase C: plcN.
- N-Acetyl-D-galactosaminyl-(N-acetylneuraminyl)-D-galactosyl-D-glucosylceramide <=> GM3. N-Acetyl-D-galactosaminyl-(N-acetylneuraminyl)-D-galactosyl-D-glucosylceramide + H2O <=> GM3 + N-Acetyl-D-galactosamine (R04586, EC 3.2.1.52). Catalysed by hexosaminidase: SLIV_14075, SLIV_22980, SLIV_23745, SLIV_35275.
- GM3 <=> Lactosylceramide. Lactosylceramide + N-Acetylneuraminate <=> GM3 + H2O (R03491, EC 3.2.1.18). Catalysed by sialidase-1: SLIV_05645.
- 3-(3-Hydroxyphenyl)propanoic acid <=> 3-(2,3-Dihydroxyphenyl)propanoate. 3-(3-Hydroxyphenyl)propanoic acid + Oxygen + NADH + H+ <=> 3-(2,3-Dihydroxyphenyl)propanoate + H2O + NAD+ (R06786, EC 1.14.13.127). Catalysed by 3-(3-hydroxy-phenyl)propionate hydroxylase: SLIV_09750.
- Phenylpropanoate <=> cis-3-(Carboxy-ethyl)-3,5-cyclo-hexadiene-1,2-diol. Phenylpropanoate + Oxygen + NADH + H+ <=> cis-3-(Carboxy-ethyl)-3,5-cyclo-hexadiene-1,2-diol + NAD+ (R06782, EC 1.14.12.19). Catalysed by 3-phenylpropionate/trans-cinnamate dioxygenase ferredoxin reductase component: SLIV_00970, SLIV_03690, SLIV_25340, SLIV_27175; 3-phenylpropionate/trans-cinnamate dioxygenase ferredoxin component: SLIV_28100.
- 5-Hydroxyindoleacetaldehyde <=> 5-Hydroxyindoleacetate. 5-Hydroxyindoleacetaldehyde + NAD+ + H2O <=> 5-Hydroxyindoleacetate + H+ + NADH (R04903, EC 1.2.1.3). Catalysed by aldehyde dehydrogenase (NAD+): SLIV_03580, SLIV_13810, SLIV_20670, SLIV_29210.
- Se-Methyl-L-selenocysteine <=> Methaneselenol. Se-Methyl-L-selenocysteine + H2O <=> Pyruvate + Ammonia + Methaneselenol (R09366, EC 4.4.1.1). Catalysed by cystathionine gamma-lyase: SLIV_18665.
- L-Selenocysteine <=> L-Selenocystathionine. O-Phosphorylhomoserine + L-Selenocysteine <=> L-Selenocystathionine + Orthophosphate (R04944, EC 2.5.1.48). Catalysed by cystathionine gamma-synthase: metB.
- L-Selenocystathionine <=> Selenohomocysteine. L-Selenocystathionine + H2O <=> Selenohomocysteine + Ammonia + Pyruvate (R04941, EC 4.4.1.13). Catalysed by cysteine-S-conjugate beta-lyase: SLIV_34275, malY.
- Selenohomocysteine <=> L-Selenomethionine. Selenohomocysteine + 5-Methyltetrahydropteroyltri-L-glutamate <=> L-Selenomethionine + Tetrahydropteroyltri-L-glutamate (R09365, EC 2.1.1.13). Catalysed by 5-methyltetrahydrofolate--homocysteine methyltransferase: metH.
- L-Selenomethionine <=> Methaneselenol. L-Selenomethionine + H2O <=> Methaneselenol + Ammonia + 2-Oxobutanoate (R04770, EC 4.4.1.1, 4.4.1.11). Catalysed by cystathionine gamma-lyase: SLIV_18665; methionine-gamma-lyase: SLIV_31320.
- L-Selenomethionine <=> Selenomethionyl-tRNA(Met). ATP + L-Selenomethionine + tRNA(Met) <=> AMP + Diphosphate + Selenomethionyl-tRNA(Met) (R04773, EC 6.1.1.10). Catalysed by methionyl-tRNA synthetase: SLIV_06245, metG (SLIV_19340).
- L-Selenocysteine <=> L-Selenocystathionine. O-Succinyl-L-homoserine + L-Selenocysteine <=> L-Selenocystathionine + Succinate (R04946, EC 2.5.1.48). Catalysed by cystathionine gamma-synthase: metB.
- GA2 <=> Lactosylceramide. GA2 + H2O <=> Lactosylceramide + N-Acetyl-D-galactosamine (R03492, EC 3.2.1.52). Catalysed by hexosaminidase: SLIV_14075, SLIV_22980, SLIV_23745, SLIV_35275.
- 2',3'-Cyclic GMP <=> Guanosine 3'-phosphate. 2',3'-Cyclic GMP + H2O <=> Guanosine 3'-phosphate (R05135, EC 3.1.4.16). Catalysed by 2',3'-cyclic-nucleotide 2'-phosphodiesterase / 3'-nucleotidase: SLIV_27635.
- Guanosine 3'-phosphate <=> Guanosine. Guanosine 3'-phosphate + H2O <=> Guanosine + Orthophosphate (R02148, EC 3.1.3.6). Catalysed by 2',3'-cyclic-nucleotide 2'-phosphodiesterase / 3'-nucleotidase: SLIV_27635.
- trans-3-Chloroacrylic acid <=> trans-3-Chloroallyl aldehyde. trans-3-Chloroallyl aldehyde + H2O <=> trans-3-Chloroacrylic acid + 2 H+ (R05237, EC 1.2.1.3). Catalysed by aldehyde dehydrogenase (NAD+): SLIV_03580, SLIV_13810, SLIV_20670, SLIV_29210.
- trans-3-Chloroallyl aldehyde <=> trans-3-Chloro-2-propene-1-ol. trans-3-Chloro-2-propene-1-ol + NAD+ <=> trans-3-Chloroallyl aldehyde + NADH + H+ (R05233, EC 1.1.1.1). Catalysed by S-(hydroxymethyl)glutathione dehydrogenase / alcohol dehydrogenase: SLIV_29215; alcohol dehydrogenase, propanol-preferring: SLIV_02495, SLIV_36900.
- cis-3-Chloroacrylic acid <=> cis-3-Chloroallyl aldehyde. cis-3-Chloroallyl aldehyde + H2O <=> cis-3-Chloroacrylic acid + 2 H+ (R05238, EC 1.2.1.3). Catalysed by aldehyde dehydrogenase (NAD+): SLIV_03580, SLIV_13810, SLIV_20670, SLIV_29210.
- cis-3-Chloroallyl aldehyde <=> cis-3-Chloro-2-propene-1-ol. cis-3-Chloro-2-propene-1-ol + NAD+ <=> cis-3-Chloroallyl aldehyde + NADH + H+ (R05234, EC 1.1.1.1). Catalysed by S-(hydroxymethyl)glutathione dehydrogenase / alcohol dehydrogenase: SLIV_29215; alcohol dehydrogenase, propanol-preferring: SLIV_02495, SLIV_36900.
- Chloroacetic acid <=> Chloroacetaldehyde. Chloroacetaldehyde + NAD+ + H2O <=> Chloroacetic acid + NADH + H+ (R05286, EC 1.2.1.3). Catalysed by aldehyde dehydrogenase (NAD+): SLIV_03580, SLIV_13810, SLIV_20670, SLIV_29210.
- Chloroacetic acid <=> Glycolate. Chloroacetic acid + H2O <=> Glycolate + Hydrochloric acid (R05287, EC 3.8.1.2, 3.8.1.3). Catalysed by 2-haloacid dehalogenase: SLIV_35920; haloacetate dehalogenase: SLIV_03270, SLIV_33425.
- Adipate semialdehyde <=> Adipate. Adipate semialdehyde + NADP+ + H2O <=> Adipate + NADPH + H+ (R05099, EC 1.2.1.4). Catalysed by NADP-dependent aldehyde dehydrogenase: SLIV_28360.
- cis-2-Chloro-4-carboxymethylenebut-2-en-1,4-olide <=> 2-Chloromaleylacetate. cis-2-Chloro-4-carboxymethylenebut-2-en-1,4-olide + H2O <=> 2-Chloromaleylacetate (R05511, EC 3.1.1.45). Catalysed by carboxymethylenebutenolidase: SLIV_02510, SLIV_17295.
- Cobalt-precorrin 3 <=> Cobalt-precorrin 4. Cobalt-precorrin 3 + S-Adenosyl-L-methionine <=> Cobalt-precorrin 4 + S-Adenosyl-L-homocysteine (R05809, EC 2.1.1.131). Catalysed by cobalt-precorrin 5A hydrolase / cobalt-factor III methyltransferase / precorrin-3B C17-methyltransferase: SLIV_28430.
- L-Allothreonine <=> Glycine. L-Allothreonine <=> Glycine + Acetaldehyde (R06171, EC 4.1.2.48). Catalysed by threonine aldolase: SLIV_32360.
- (R)-Lipoate <=> Lipoyl-AMP. ATP + (R)-Lipoate <=> Diphosphate + Lipoyl-AMP (R07770, EC 6.3.1.20). Catalysed by lipoate---protein ligase: SLIV_06310.
- 4-Fluoromuconolactone <=> 2-Maleylacetate. 4-Fluoromuconolactone + H2O <=> 2-Maleylacetate + Hydrofluoric acid (R08121, EC 3.1.1.45). Catalysed by carboxymethylenebutenolidase: SLIV_02510, SLIV_17295.
- 7,9,12-Decaketide intermediate 4 <=> 7,9,12-Decaketide intermediate 5. 7,9,12-Decaketide intermediate 4 + NADPH + H+ <=> 7,9,12-Decaketide intermediate 5 + NADP+ (R09264, EC 1.1.1.-). Catalysed by ketoreductase: actIII.
- 1D-chiro-Inositol <=> 1-Keto-D-chiro-inositol. 1D-chiro-Inositol + NAD+ <=> 1-Keto-D-chiro-inositol + NADH + H+ (R09951, EC 1.1.1.369). Catalysed by myo-inositol 2-dehydrogenase / D-chiro-inositol 1-dehydrogenase: iolG, SLIV_04325, SLIV_06870.
- Linamarin <=> Acetone cyanohydrin. Linamarin + H2O <=> Acetone cyanohydrin + beta-D-Glucose (R10040, EC 3.2.1.21). Catalysed by beta-glucosidase: SLIV_05435, SLIV_10200, SLIV_35650; beta-glucosidase: SLIV_01520, bglA, SLIV_23680, bglB, SLIV_32500.
- Propan-2-ol <=> Acetone. Propan-2-ol + NAD+ <=> Acetone + NADH + H+ (R10703, EC 1.1.1.-). Catalysed by alcohol dehydrogenase: SLIV_37045; NAD+-dependent secondary alcohol dehydrogenase Adh1: SLIV_36620.
- (S)-2-Aminobutanoate <=> 2-Oxobutanoate. (S)-2-Aminobutanoate + 2-Oxoglutarate <=> 2-Oxobutanoate + L-Glutamate (R10991, EC 2.6.1.42). Catalysed by branched-chain amino acid aminotransferase: ilvE, SLIV_30020.
- (S)-2-Aminobutanoate <=> gamma-L-Glutamyl-L-2-aminobutyrate. ATP + L-Glutamate + (S)-2-Aminobutanoate <=> ADP + Orthophosphate + gamma-L-Glutamyl-L-2-aminobutyrate (R10993, EC 6.3.2.2). Catalysed by glutamate---cysteine ligase: SLIV_33380.
- (R)-Lipoate <=> Enzyme N6-(lipoyl)lysine. ATP + (R)-Lipoate + [Lipoyl-carrier protein]-L-lysine <=> Protein N6-(lipoyl)lysine + AMP + Diphosphate (R11143, EC 6.3.1.20). Catalysed by lipoate---protein ligase: SLIV_06310.
- (R)-Lipoate <=> Lipoylprotein. ATP + (R)-Lipoate + Glycine cleavage system H <=> Lipoylprotein + AMP + Diphosphate (R12433, EC 6.3.1.20). Catalysed by lipoate---protein ligase: SLIV_06310.
- Dihydrolipoate <=> Dihydrolipoyl-AMP. ATP + Dihydrolipoate <=> Dihydrolipoyl-AMP + Diphosphate (R12434). Catalysed by lipoate---protein ligase: SLIV_06310.
- Bilirubin <=> Biliverdin. Bilirubin + Oxidised coenzyme F420-(gamma-Glu)n <=> Biliverdin + Reduced coenzyme F420-(gamma-Glu)n (R12481, EC 1.3.98.-). Catalysed by F420H(2)-dependent biliverdin reductase: SLIV_33740.
- Daidzin <=> Daidzein. Daidzin + H2O <=> Daidzein + beta-D-Glucose (R13051, EC 3.2.1.21). Catalysed by beta-glucosidase: SLIV_05435, SLIV_10200, SLIV_35650; beta-glucosidase: SLIV_01520, bglA, SLIV_23680, bglB, SLIV_32500.
- Acyl-[acyl-carrier protein] + Malonyl-[acyl-carrier protein] <=> 3-Oxoacyl-[acyl-carrier protein] + CO2 + Acyl-carrier protein (R02768, EC 2.3.1.179). Catalysed by 3-oxoacyl-[acyl-carrier-protein] synthase II: SLIV_21450, SLIV_25750, SLIV_35200.

[Other genes on the map]
- SLIV_22040: fatty acid desaturase (membrane) [K00507; EC 1.14.19.1]
- atpB (SLIV_11655): ATP synthase subunit a [K02108]
- atpF (SLIV_11645): ATP synthase subunit b [K02109]
- SLIV_11650: putative membrane protein [K02110]
- atpA (SLIV_11635): ATP synthase subunit alpha [K02111; EC 7.1.2.2, 7.2.2.1]
- atpD (SLIV_11625): ATP synthase subunit beta [K02112; EC 7.1.2.2, 7.2.2.1]
- atpH (SLIV_11640): ATP synthase subunit delta [K02113]
- atpC (SLIV_11620): ATP synthase epsilon chain [K02114]
- atpG (SLIV_11630): ATP synthase gamma chain [K02115]
- ctaD2 (SLIV_03125): Putative cytochrome c oxidase subunit 1-beta [K02274; EC 7.1.1.9]
- ctaD1 (SLIV_26930): putative cytochrome c oxidase subunit 1-alpha [K02274; EC 7.1.1.9]
- ctaC (SLIV_26925): putative cytochrome c oxidase subunit 2 [K02275; EC 7.1.1.9]
- ctaE (SLIV_26950): putative cytochrome c oxidase subunit 3 [K02276; EC 7.1.1.9]
- nagB (SLIV_12185): Glucosamine-6-phosphate deaminase [K02564; EC 3.5.99.6]
- SLIV_27255: FtsI [K03587; EC 3.4.16.4]
- SLIV_02700: oxidoreductase [K03885; EC 1.6.5.9]
- SLIV_03770: dehydrogenase [K03885; EC 1.6.5.9]
- SLIV_05945: dehydrogenase [K03885; EC 1.6.5.9]
- SLIV_17805: NADH dehydrogenase [K03885; EC 1.6.5.9]
- SLIV_19730: FAD-dependent pyridine nucleotide-disulfide oxidoreductase [K03885; EC 1.6.5.9]
- SLIV_22225: oxidoreductase [K03885; EC 1.6.5.9]
- SLIV_37145: oxidoreductase [K03885; EC 1.6.5.9]
- SLIV_26955: cytochrome C heme-binding subunit [K03889; EC 7.1.1.8]
- qcrA (SLIV_26960): Ubiquinol-cytochrome c reductase iron-sulfur subunit [K03890; EC 7.1.1.8]
- SLIV_03115: Ubiquinol-cytochrome c reductase cytochrome b subunit [K03891; EC 7.1.1.8]
- SLIV_03675: Ubiquinol-cytochrome c reductase cytochrome b subunit [K03891; EC 7.1.1.8]
- qcrB (SLIV_26965): Ubiquinol-cytochrome c reductase cytochrome b subunit [K03891; EC 7.1.1.8]
- SLIV_11865: penicillin-binding protein [K05364]
- SLIV_18345: penicillin-binding protein [K05364]
- pbpA (SLIV_19035): Penicillin-binding protein A [K05364]
- SLIV_28340: penicillin binding protein [K05364]
- SLIV_13190: penicillin-binding protein [K05366; EC 2.4.99.28, 3.4.16.4]
- SLIV_24635: penicillin-binding protein 2 [K05515; EC 3.4.16.4]
- SLIV_04000: D-alanyl-D-alanine carboxypeptidase [K07258; EC 3.4.16.4]
- SLIV_14135: D-alanyl-D-alanine carboxypeptidase [K07258; EC 3.4.16.4]
- SLIV_16235: D-alanyl-D-alanine carboxypeptidase [K07258; EC 3.4.16.4]
- SLIV_19225: D-alanyl-D-alanine carboxypeptidase [K07258; EC 3.4.16.4]
- SLIV_07480: carboxypeptidase [K07259; EC 3.4.16.4, 3.4.21.-]
- SLIV_20730: D-alanyl-D-alanine carboxypeptidase [K07259; EC 3.4.16.4, 3.4.21.-]
- SLIV_06255: oxidoreductase [K10531; EC 1.14.13.195, 1.14.13.196]
- SLIV_35450: peptide monooxygenase [K10531; EC 1.14.13.195, 1.14.13.196]
- SLIV_14420: hypothetical protein [K16937; EC 1.8.5.2]
- SLIV_36890: hypothetical protein [K16937; EC 1.8.5.2]
- ctaF (SLIV_26935): putative cytochrome c oxidase polypeptide 4 [K27109; EC 7.1.1.9]

Name of this pathway: Metabolic pathways - Streptomyces lividans
KEGG pathway slv01100

[Modules complete in this genome]
- Valine/isoleucine biosynthesis, pyruvate => valine / 2-oxobutanoate => isoleucine (M00019)
- Serine biosynthesis, glycerate-3P => serine (M00020)
- Tryptophan biosynthesis, chorismate => tryptophan (M00023)
- GABA (gamma-Aminobutyrate) shunt (M00027)
- C10-C20 isoprenoid biosynthesis, bacteria (M00364)
- C10-C20 isoprenoid biosynthesis, archaea (M00365)
- Histidine biosynthesis, PRPP => histidine (M00026)
- Ornithine biosynthesis, glutamate => ornithine (M00028)
- De novo purine biosynthesis, PRPP + glutamine => IMP (M00048)
- Adenine ribonucleotide biosynthesis, IMP => ADP,ATP (M00049)
- Guanine ribonucleotide biosynthesis, IMP => GDP,GTP (M00050)
- Pyrimidine ribonucleotide biosynthesis, UMP => UDP/UTP,CDP/CTP (M00052)
- Polyamine biosynthesis, arginine => ornithine => putrescine (M00134)
- Ectoine biosynthesis, aspartate => ectoine (M00033)
- Deoxyribonucleotide biosynthesis, ADP/GDP/CDP/UDP => dATP/dGTP/dCTP/dUTP (M00053)
- beta-Oxidation, acyl-CoA synthesis (M00086)
- Cysteine biosynthesis, homocysteine + serine => cysteine (M00338)
- NADH:quinone oxidoreductase, prokaryotes (M00144)
- Succinate dehydrogenase, prokaryotes (M00149)
- Citrate cycle, first carbon oxidation, oxaloacetate => 2-oxoglutarate (M00010)
- Citrate cycle, second carbon oxidation, 2-oxoglutarate => oxaloacetate (M00011)
- Glycolysis, core module involving three-carbon compounds (M00002)
- Gluconeogenesis, oxaloacetate => fructose-6P (M00003)
- Pentose phosphate pathway (Pentose phosphate cycle) (M00004)
- PRPP biosynthesis, ribose-5P => PRPP (M00005)
- Pentose phosphate pathway, oxidative phase, glucose-6P => ribulose-5P (M00006)
- Glycolysis (Embden-Meyerhof pathway), glucose => pyruvate (M00001)
- NAD biosynthesis, aspartate => quinolinate => NAD (M00115)
- Pantothenate biosynthesis, valine/L-aspartate => pantothenate (M00119)
- Pentose phosphate pathway, non-oxidative phase, fructose-6P => ribose-5P (M00007)
- Citrate cycle (TCA cycle, Krebs cycle) (M00009)
- Proline biosynthesis, glutamate => proline (M00015)
- Lysine biosynthesis, succinyl-DAP pathway, aspartate => lysine (M00016)
- Threonine biosynthesis, aspartate => homoserine => threonine (M00018)
- Coenzyme A biosynthesis, pantothenate => CoA (M00120)
- Cobalamin biosynthesis, cobyrinate a,c-diamide => cobalamin (M00122)
- Biotin biosynthesis, pimeloyl-ACP/CoA => biotin (M00123)
- C5 isoprenoid biosynthesis, non-mevalonate pathway (M00096)
- Lycopene biosynthesis, geranylgeranyl-PP => lycopene (M00097)
- Assimilatory sulfate reduction, sulfate => H2S (M00176)
- Type II polyketide backbone biosynthesis, acyl-CoA + malonyl-CoA => polyketide (M00778)
- Dihydrokalafungin biosynthesis, octaketide => dihydrokalafungin (M00779)
- Purine degradation, xanthine => urea (M00546)
- Cytochrome bc1 complex respiratory unit (M00151)
- Cytochrome c oxidase, prokaryotes (M00155)
- UDP-Glc biosynthesis, Glc => UDP-Glc (M00549)
- Glycine cleavage system (M00621)
- Galactose degradation, Leloir pathway, galactose => alpha-D-glucose-1P (M00632)
- UDP-Gal biosynthesis, Gal => UDP-Gal (M00554)
- Dissimilatory nitrate reduction, nitrate => ammonia (M00530)
- Isoleucine biosynthesis, threonine => 2-oxobutanoate => isoleucine (M00570)
- F-type ATPase, prokaryotes and chloroplasts (M00157)
- Phosphate acetyltransferase-acetate kinase pathway, acetyl-CoA => acetate (M00579)
- Leucine biosynthesis, 2-oxoisovalerate => 2-oxoisocaproate (M00432)
- CAM (Crassulacean acid metabolism), dark (M00168)
- Pyruvate oxidation, pyruvate => acetyl-CoA (M00307)
- beta-Oxidation (M00087)
- Phosphatidylethanolamine (PE) biosynthesis, PA => PS => PE (M00093)
- Arginine biosynthesis, ornithine => arginine (M00844)
- Siroheme biosynthesis, glutamyl-tRNA => siroheme (M00846)
- Undecylprodigiosin biosynthesis, L-proline => undecylprodigiosin (M00838)
- Lipoic acid biosynthesis, plants and bacteria, octanoyl-ACP => dihydrolipoyl-E2/H (M00881)
- Pyrimidine deoxyribonucleotide biosynthesis, UDP => dTTP (M00938)
- Proline degradation, proline => glutamate (M00970)
- Proline metabolism (M00972)
- Guanine ribonucleotide degradation, GMP => Urate (M00959)
- Heme biosynthesis, bacteria, glutamyl-tRNA => coproporphyrin III => heme (M00926)
- UDP-GlcNAc biosynthesis, prokaryotes, Fru-6P => UDP-GlcNAc (M00909)
- Adenine ribonucleotide degradation, AMP => Urate (M00958)
- Pyridoxal phosphate biosynthesis, R5P + glyceraldehyde-3P + glutamine => pyridoxal-P (M00916)
- Menaquinone biosynthesis, futalosine pathway (M00930)
- UDP-MurNAc biosynthesis, Fru-6P => UDP-MurNAc (M00995)
- Ornithine-ammonia cycle (M00978)
- GDP-Man biosynthesis, Fru-6P => GDP-Man (M01000)

[Related pathways]
- Glycolysis / Gluconeogenesis; Citrate cycle (TCA cycle); Pentose phosphate pathway; Pentose and glucuronate interconversions; Fructose and mannose metabolism; Galactose metabolism; Ascorbate and aldarate metabolism; Fatty acid biosynthesis; Fatty acid degradation; Mycolic acid biosynthesis; Ubiquinone and other terpenoid-quinone biosynthesis; Oxidative phosphorylation; Arginine biosynthesis; Purine metabolism; Pyrimidine metabolism; Alanine, aspartate and glutamate metabolism; Tetracycline biosynthesis; Glycine, serine and threonine metabolism; Monobactam biosynthesis; Cysteine and methionine metabolism; Valine, leucine and isoleucine degradation; Valine, leucine and isoleucine biosynthesis; Lysine biosynthesis; Lysine degradation; Penicillin and cephalosporin biosynthesis; Arginine and proline metabolism; Carbapenem biosynthesis; Prodigiosin biosynthesis; Histidine metabolism; Tyrosine metabolism; Phenylalanine metabolism; Chlorocyclohexane and chlorobenzene degradation; Benzoate degradation; Fluorobenzoate degradation; Tryptophan metabolism; Phenylalanine, tyrosine and tryptophan biosynthesis; Novobiocin biosynthesis; Phenazine biosynthesis; beta-Alanine metabolism; Taurine and hypotaurine metabolism; Phosphonate and phosphinate metabolism; Selenocompound metabolism; Cyanoamino acid metabolism; D-Amino acid metabolism; Glutathione metabolism; Starch and sucrose metabolism; Other glycan degradation; Other types of O-glycan biosynthesis; Mannose type O-glycan biosynthesis; Amino sugar and nucleotide sugar metabolism; Streptomycin biosynthesis; Polyketide sugar unit biosynthesis; Biosynthesis of various nucleotide sugars; O-Antigen repeat unit biosynthesis; Exopolysaccharide biosynthesis; Peptidoglycan biosynthesis; Teichoic acid biosynthesis; Glycerolipid metabolism; Inositol phosphate metabolism; Glycerophospholipid metabolism; Ether lipid metabolism; Arabinogalactan biosynthesis - Mycobacterium; alpha-Linolenic acid metabolism; Sphingolipid metabolism; Pyruvate metabolism; Xylene degradation; Toluene degradation; Chloroalkane and chloroalkene degradation; Naphthalene degradation; Aminobenzoate degradation; Glyoxylate and dicarboxylate metabolism; Nitrotoluene degradation; Propanoate metabolism; Styrene degradation; Butanoate metabolism; C5-Branched dibasic acid metabolism; One carbon pool by folate; Methane metabolism; Carbon fixation by Calvin cycle; Other carbon fixation pathways; Thiamine metabolism; Riboflavin metabolism; Vitamin B6 metabolism; Nicotinate and nicotinamide metabolism; Pantothenate and CoA biosynthesis; Biotin metabolism; Lipoic acid metabolism; Folate biosynthesis; Porphyrin metabolism; Terpenoid backbone biosynthesis; Limonene degradation; Carotenoid biosynthesis; Pinene, camphor and geraniol degradation; Sesquiterpenoid and triterpenoid biosynthesis; Nitrogen metabolism; Sulfur metabolism; Caprolactam degradation; Degradation of flavonoids; Biosynthesis of various siderophores; Steroid degradation; Biosynthesis of various antibiotics; Biosynthesis of various plant secondary metabolites; Biosynthesis of unsaturated fatty acids; Biosynthesis of siderophore group nonribosomal peptides; Biosynthesis of vancomycin group antibiotics; Biosynthesis of type II polyketide backbone; Biosynthesis of type II polyketide products; Biosynthesis of enediyne antibiotics
